AGORA 1.03 Bacteroides plebeius M12, DSM 17135: Histidine metabolism
Organism: Bacteroides plebeius M12, DSM 17135
11 reactions and 8 genes.

- ATP + 5-Phospho-alpha-D-ribose 1-diphosphate -> Diphosphate + 1-(5-Phosphoribosyl)-ATP in the cytosol. ATP phosphoribosyltransferase (EC 2.4.2.17), encoded by 484018.6.peg.2031.
- H2O + 1-(5-Phosphoribosyl)-ATP -> H+ + Diphosphate + 1-(5-Phosphoribosyl)-AMP in the cytosol. phosphoribosyl-ATP pyrophosphatase (EC 3.6.1.31), encoded by 484018.6.peg.2086.
- H2O + 1-(5-Phosphoribosyl)-AMP -> 1-(5-Phosphoribosyl)-5-[(5-phosphoribosylamino)methylideneamino]imidazole-4-carboxamide in the cytosol. phosphoribosyl-AMP cyclohydrolase (EC 3.5.4.19), encoded by 484018.6.peg.2086.
- 1-(5-Phosphoribosyl)-5-[(5-phosphoribosylamino)methylideneamino]imidazole-4-carboxamide <-> 5-[(5-phospho-1-deoxyribulos-1-ylamino)methylideneamino]-1-(5-phosphoribosyl)imidazole-4-carboxamide in the cytosol. 1-(5-phosphoribosyl)-5-[(5-phosphoribosylamino)methylideneamino)imidazole-4-carboxamide isomerase (EC 5.3.1.16), encoded by 484018.6.peg.2088.
- L-glutamine + 5-[(5-phospho-1-deoxyribulos-1-ylamino)methylideneamino]-1-(5-phosphoribosyl)imidazole-4-carboxamide -> 5-Amino-1-(5-Phospho-D-ribosyl)imidazole-4-carboxamide + D-erythro-1-(Imidazol-4-yl)glycerol 3-phosphate + L-glutamate(1-) + H+ in the cytosol. Imidazole-glycerol-3-phosphate synthase (EC 2.4.2.-, 4.1.3.-, 4.3.2.), encoded by 484018.6.peg.1380 or 484018.6.peg.2089.
- D-erythro-1-(Imidazol-4-yl)glycerol 3-phosphate -> H2O + 3-(Imidazol-4-yl)-2-oxopropyl phosphate in the cytosol. imidazoleglycerol-phosphate dehydratase (EC 4.2.1.19), encoded by 484018.6.peg.2028.
- 2-Oxoglutarate + L-Histidinol phosphate <-> L-glutamate(1-) + 3-(Imidazol-4-yl)-2-oxopropyl phosphate in the cytosol. Histidinol-phosphate aminotransferase (EC 2.6.1.9), encoded by 484018.6.peg.2029.
- H2O + L-Histidinol phosphate -> L-Histidinol + phosphate in the cytosol. histidinol-phosphatase (EC 3.1.3.15), encoded by 484018.6.peg.2028.
- H2O + L-Histidinol + 2 NAD+ -> 3 H+ + L-histidine + 2 NADH in the cytosol. histidinol dehydrogenase (EC 1.1.1.23), encoded by 484018.6.peg.2030.
- L-Histidinol + NAD+ <-> H+ + L-Histidinal + NADH in the cytosol. L-histidinol:NAD+ oxidoreductase, encoded by 484018.6.peg.2030.
- H2O + L-Histidinal + NAD+ -> 2 H+ + L-histidine + NADH in the cytosol. L-histidinal:NAD+ oxidoreductase, encoded by 484018.6.peg.2030.

Genes: 484018.6.peg.2031, 484018.6.peg.2030, 484018.6.peg.2028, 484018.6.peg.2029, 484018.6.peg.1380, 484018.6.peg.2089, 484018.6.peg.2086, 484018.6.peg.2088